Nucleotide metabolism - Rhodococcus opacus B4
KEGG pathway rop01232
Organism: Rhodococcus opacus B4 (Prokaryotes > Bacteria > Actinomycetota > Rhodococcus)
Derived from the reference map by orthology, which does not show that the pathway is active here.
Class: Pathway map

Deoxyribonucleotide biosynthesis, ADP/GDP/CDP/UDP => dATP/dGTP/dCTP/dUTP (module M00053, complete in this genome)
1) ADP => dADP. dADP + Thioredoxin disulfide + H2O <=> Thioredoxin + ADP (R02017, EC 1.17.4.1). Catalysed by ribonucleoside-diphosphate reductase alpha chain: nrdE (ROP_64940); ribonucleoside-diphosphate reductase beta chain: ROP_62760, nrdF (ROP_64950), ROP_pROB01-04060.
2) dADP <=> dATP. ATP + dADP <=> ADP + dATP (R01137, EC 2.7.4.6). Catalysed by nucleoside-diphosphate kinase: ndk (ROP_10370).
3) New starting compound: GDP => dGDP. dGDP + Thioredoxin disulfide + H2O <=> GDP + Thioredoxin (R02019, EC 1.17.4.1). Catalysed by ribonucleoside-diphosphate reductase alpha chain: nrdE; ribonucleoside-diphosphate reductase beta chain: ROP_62760, nrdF, ROP_pROB01-04060.
4) dGDP <=> dGTP. ATP + dGDP <=> ADP + dGTP (R01857, EC 2.7.4.6). Catalysed by nucleoside-diphosphate kinase: ndk.
5) New starting compound: CDP => dCDP. dCDP + Thioredoxin disulfide + H2O <=> Thioredoxin + CDP (R02024, EC 1.17.4.1). Catalysed by ribonucleoside-diphosphate reductase alpha chain: nrdE; ribonucleoside-diphosphate reductase beta chain: ROP_62760, nrdF, ROP_pROB01-04060.
6) dCDP <=> dCTP. ATP + dCDP <=> ADP + dCTP (R02326, EC 2.7.4.6). Catalysed by nucleoside-diphosphate kinase: ndk.
7) New starting compound: UDP <=> dUDP. dUDP + Thioredoxin disulfide + H2O <=> Thioredoxin + UDP (R02018, EC 1.17.4.1). Catalysed by ribonucleoside-diphosphate reductase alpha chain: nrdE; ribonucleoside-diphosphate reductase beta chain: ROP_62760, nrdF, ROP_pROB01-04060.
8) dUDP <=> dUTP. ATP + dUDP <=> ADP + dUTP (R02331, EC 2.7.4.6). Catalysed by nucleoside-diphosphate kinase: ndk.

Pyrimidine deoxyribonucleotide biosynthesis, UDP => dTTP (module M00938, complete in this genome)
1) UDP <=> dUDP. Reaction R02018 (nrdE, ROP_62760, nrdF, ROP_pROB01-04060), as in step 7 of module M00053.
2) dUDP <=> dUTP. Reaction R02331 (ndk), as in step 8 of module M00053.
3) dUTP => dUMP. dUTP + H2O <=> dUMP + Diphosphate (R02100, EC 3.6.1.23). Catalysed by dUTP diphosphatase: dut (ROP_68140).
4) dUMP => dTMP. dUMP + 5,10-Methylenetetrahydrofolate <=> Dihydrofolate + dTMP (R02101, EC 2.1.1.45). Catalysed by thymidylate synthase: thyA (ROP_19620). Alternatively: 5,10-Methylenetetrahydrofolate + dUMP + NADPH + H+ <=> Tetrahydrofolate + dTMP + NADP+ (R06613, EC 2.1.1.148). Catalysed by thymidylate synthase (FAD): thyX (ROP_67320).
5) dTMP => dTDP. ATP + dTMP <=> ADP + dTDP (R02094, EC 2.7.4.9). Catalysed by dTMP kinase: tmk (ROP_63840).
6) dTDP <=> dTTP. ATP + dTDP <=> ADP + dTTP (R02093, EC 2.7.4.6). Catalysed by nucleoside-diphosphate kinase: ndk.

Guanine ribonucleotide biosynthesis, IMP => GDP,GTP (module M00050, complete in this genome)
1) IMP => Xanthosine 5'-phosphate. IMP + NAD+ + H2O <=> Xanthosine 5'-phosphate + NADH + H+ (R01130, EC 1.1.1.205). Catalysed by IMP dehydrogenase: guaB (ROP_62590), ROP_62600.
2) Xanthosine 5'-phosphate => GMP. ATP + Xanthosine 5'-phosphate + Ammonia <=> AMP + Diphosphate + GMP (R01230, EC 6.3.5.2). Catalysed by GMP synthase (glutamine-hydrolysing): guaA (ROP_62620). Alternatively: ATP + Xanthosine 5'-phosphate + L-Glutamine + H2O <=> AMP + Diphosphate + GMP + L-Glutamate (R01231, EC 6.3.5.2). Catalysed by GMP synthase (glutamine-hydrolysing): guaA.
3) GMP <=> GDP. ATP + GMP <=> ADP + GDP (R00332, EC 2.7.4.8). Catalysed by guanylate kinase: gmk (ROP_69360).
4) GDP <=> GTP. ATP + GDP <=> ADP + GTP (R00330, EC 2.7.4.6). Catalysed by nucleoside-diphosphate kinase: ndk.

Pyrimidine ribonucleotide biosynthesis, UMP => UDP/UTP,CDP/CTP (module M00052, complete in this genome)
1) UMP <=> UDP. ATP + UMP <=> ADP + UDP (R00158, EC 2.7.4.22). Catalysed by uridylate kinase: pyrH (ROP_66140).
2) UDP <=> UTP. ATP + UDP <=> ADP + UTP (R00156, EC 2.7.4.6). Catalysed by nucleoside-diphosphate kinase: ndk.
3) UTP => CTP. ATP + UTP + Ammonia <=> ADP + Orthophosphate + CTP (R00571, EC 6.3.4.2). Catalysed by CTP synthase: pyrG (ROP_06640). Alternatively: ATP + UTP + L-Glutamine + H2O <=> ADP + Orthophosphate + CTP + L-Glutamate (R00573, EC 6.3.4.2). Catalysed by CTP synthase: pyrG.
4) CTP <=> CDP. ATP + CDP <=> ADP + CTP (R00570, EC 2.7.4.6). Catalysed by nucleoside-diphosphate kinase: ndk.

Adenine ribonucleotide degradation, AMP => Urate (module M00958, complete in this genome)
1) AMP => IMP. Reaction R00181. No gene is listed for this step.
2) IMP => Inosine. IMP + H2O <=> Inosine + Orthophosphate (R01126, EC 3.1.3.5). Catalysed by 5'-nucleotidase: nagD (ROP_19480).
3) From the substrate of step 1: AMP => Adenosine. AMP + H2O <=> Adenosine + Orthophosphate (R00183, EC 3.1.3.5). Catalysed by 5'-nucleotidase: nagD.
4) Adenosine => Inosine. Adenosine + H2O <=> Inosine + Ammonia (R01560, EC 3.5.4.4). Catalysed by adenosine deaminase: add (ROP_63100); purine-nucleoside/S-methyl-5'-thioadenosine phosphorylase / adenosine deaminase: ROP_08120.
5) Inosine <=> Hypoxanthine. Inosine + Orthophosphate <=> Hypoxanthine + alpha-D-Ribose 1-phosphate (R01863, EC 2.4.2.1). Catalysed by purine-nucleoside phosphorylase: punA (ROP_63180); purine-nucleoside/S-methyl-5'-thioadenosine phosphorylase / adenosine deaminase: ROP_08120.
6) Hypoxanthine => Xanthine. Hypoxanthine + NAD+ + H2O <=> Xanthine + NADH + H+ (R01768, EC 1.17.1.4). Catalysed by xanthine dehydrogenase YagR molybdenum-binding subunit: ROP_02520; xanthine dehydrogenase YagS FAD-binding subunit: ROP_02510; xanthine dehydrogenase YagT iron-sulfur-binding subunit: ROP_02500.
7) Xanthine => Urate. Xanthine + NAD+ + H2O <=> Urate + NADH + H+ (R02103, EC 1.17.1.4). Catalysed by xanthine dehydrogenase YagR molybdenum-binding subunit: ROP_02520; xanthine dehydrogenase YagS FAD-binding subunit: ROP_02510; xanthine dehydrogenase YagT iron-sulfur-binding subunit: ROP_02500.

Adenine ribonucleotide biosynthesis, IMP => ADP,ATP (module M00049, complete in this genome)
1) IMP => N6-(1,2-Dicarboxyethyl)-AMP. GTP + IMP + L-Aspartate <=> GDP + Orthophosphate + N6-(1,2-Dicarboxyethyl)-AMP (R01135, EC 6.3.4.4). Catalysed by adenylosuccinate synthase: purA (ROP_56210).
2) N6-(1,2-Dicarboxyethyl)-AMP => AMP. N6-(1,2-Dicarboxyethyl)-AMP <=> Fumarate + AMP (R01083, EC 4.3.2.2). Catalysed by adenylosuccinate lyase: purB (ROP_48780).
3) AMP <=> ADP. ATP + AMP <=> 2 ADP (R00127, EC 2.7.4.3). Catalysed by adenylate kinase: adk (ROP_45030), adk (ROP_62070).
4) ADP <=> ATP. ATP + NDP <=> ADP + Nucleoside triphosphate (R00331, EC 2.7.4.6). Catalysed by nucleoside-diphosphate kinase: ndk.

Guanine ribonucleotide degradation, GMP => Urate (module M00959, complete in this genome)
1) GMP => Guanosine. GMP + H2O <=> Guanosine + Orthophosphate (R01227, EC 3.1.3.5). Catalysed by 5'-nucleotidase: nagD.
2) Guanosine <=> Guanine. Guanosine + Orthophosphate <=> Guanine + alpha-D-Ribose 1-phosphate (R02147, EC 2.4.2.1). Catalysed by purine-nucleoside phosphorylase: punA; purine-nucleoside/S-methyl-5'-thioadenosine phosphorylase / adenosine deaminase: ROP_08120.
3) Guanine => Xanthine. Guanine + H2O <=> Xanthine + Ammonia (R01676, EC 3.5.4.3). Catalysed by guanine deaminase: guaD (ROP_36860).
4) Xanthine => Urate. Reaction R02103 (ROP_02520, ROP_02510, ROP_02500), as in step 7 of module M00958.

Further reactions
  Adenine <=> AMP. AMP + Diphosphate <=> Adenine + 5-Phospho-alpha-D-ribose 1-diphosphate (R00190, EC 2.4.2.7). Catalysed by adenine phosphoribosyltransferase: apt (ROP_68780).
  Adenine => Hypoxanthine. Adenine + H2O <=> Hypoxanthine + Ammonia (R01244, EC 3.5.4.2). Catalysed by adenine deaminase: add (ROP_60860).
  Hypoxanthine => IMP. IMP + Diphosphate <=> Hypoxanthine + 5-Phospho-alpha-D-ribose 1-diphosphate (R01132, EC 2.4.2.8). Catalysed by hypoxanthine phosphoribosyltransferase: hpt (ROP_43200).
  GMP => IMP. IMP + Ammonia + NADP+ <=> GMP + NADPH + H+ (R01134, EC 1.7.1.7). Catalysed by GMP reductase: ROP_70270.
  dGTP => Deoxyguanosine. dGTP + H2O <=> Deoxyguanosine + Triphosphate (R01856, EC 3.1.5.1). Catalysed by dGTPase: dgt (ROP_09370).
  dGMP => Deoxyguanosine. dGMP + H2O <=> Deoxyguanosine + Orthophosphate (R01968, EC 3.1.3.5). Catalysed by 5'-nucleotidase: nagD.
  Deoxyguanosine <=> Guanine. Deoxyguanosine + Orthophosphate <=> Guanine + 2-Deoxy-D-ribose 1-phosphate (R01969, EC 2.4.2.1). Catalysed by purine-nucleoside phosphorylase: punA.
  Guanine => GMP. GMP + Diphosphate <=> Guanine + 5-Phospho-alpha-D-ribose 1-diphosphate (R01229, EC 2.4.2.8). Catalysed by hypoxanthine phosphoribosyltransferase: hpt.
  dGMP <=> dGDP. ATP + dGMP <=> ADP + dGDP (R02090, EC 2.7.4.8). Catalysed by guanylate kinase: gmk.
  Cytosine => Uracil. Cytosine + H2O <=> Uracil + Ammonia (R00974, EC 3.5.4.1). Catalysed by cytosine/creatinine deaminase: ROP_52050.
  Uracil => UMP. UMP + Diphosphate <=> Uracil + 5-Phospho-alpha-D-ribose 1-diphosphate (R00966, EC 2.4.2.9). Catalysed by uracil phosphoribosyltransferase: upp (ROP_03870), upp (ROP_63160); pyrimidine operon attenuation protein / uracil phosphoribosyltransferase: pyrR (ROP_69280).
  UMP => Uridine. UMP + H2O <=> Uridine + Orthophosphate (R00963, EC 3.1.3.5). Catalysed by 5'-nucleotidase: nagD.
  CMP => Cytidine. CMP + H2O <=> Cytidine + Orthophosphate (R00511, EC 3.1.3.5). Catalysed by 5'-nucleotidase: nagD.
  CMP <=> CDP. ATP + CMP <=> ADP + CDP (R00512, EC 2.7.4.25). Catalysed by CMP/dCMP kinase: cmk (ROP_06580).
  Cytidine => Uridine. Cytidine + H2O <=> Uridine + Ammonia (R01878, EC 3.5.4.5). Catalysed by cytidine deaminase: cdd (ROP_63080).
  dUMP => dUDP. ATP + dUMP <=> ADP + dUDP (R02098, EC 2.7.4.9). Catalysed by dTMP kinase: tmk.
  dUMP => Deoxyuridine. dUMP + H2O <=> Deoxyuridine + Orthophosphate (R02102, EC 3.1.3.5). Catalysed by 5'-nucleotidase: nagD.
  dCMP => Deoxycytidine. dCMP + H2O <=> Deoxycytidine + Orthophosphate (R01664, EC 3.1.3.5). Catalysed by 5'-nucleotidase: nagD.
  dCMP <=> dCDP. ATP + dCMP <=> ADP + dCDP (R01665, EC 2.7.4.25). Catalysed by CMP/dCMP kinase: cmk.
  Deoxycytidine => Deoxyuridine. Deoxycytidine + H2O <=> Deoxyuridine + Ammonia (R02485, EC 3.5.4.5). Catalysed by cytidine deaminase: cdd.
  dCTP => dUTP. dCTP + H2O <=> dUTP + Ammonia (R02325, EC 3.5.4.13). Catalysed by dCTP deaminase: dcd (ROP_54420).
  dTMP => Thymidine. dTMP + H2O <=> Thymidine + Orthophosphate (R01569, EC 3.1.3.5). Catalysed by 5'-nucleotidase: nagD.
  Thymidine <=> Thymine. Thymidine + Orthophosphate <=> Thymine + 2-Deoxy-D-ribose 1-phosphate (R01570, EC 2.4.2.4). Catalysed by thymidine phosphorylase: pdp (ROP_63090).
  dTTP => dTMP. dTTP + H2O <=> dTMP + Diphosphate (R11323, EC 3.6.1.9, 3.6.1.-). Catalysed by nucleoside triphosphate diphosphatase: ROP_58250; nucleoside triphosphate pyrophosphatase: ROP_63540.
  Inosine => Hypoxanthine. Inosine + H2O <=> Hypoxanthine + D-Ribose (R01770, EC 3.2.2.1). Catalysed by purine nucleosidase: ROP_70200.
  Adenosine <=> AMP. ATP + Adenosine <=> ADP + AMP (R00185, EC 2.7.1.20). Catalysed by adenosine kinase: adoK (ROP_08670).
  Adenosine => Adenine. Adenosine + H2O <=> Adenine + D-Ribose (R01245, EC 3.2.2.1). Catalysed by purine nucleosidase: ROP_70200.
  Adenosine <=> Adenine. Adenosine + Orthophosphate <=> Adenine + alpha-D-Ribose 1-phosphate (R01561, EC 2.4.2.1). Catalysed by purine-nucleoside phosphorylase: punA; purine-nucleoside/S-methyl-5'-thioadenosine phosphorylase / adenosine deaminase: ROP_08120.
  Xanthine => Xanthosine 5'-phosphate. Xanthosine 5'-phosphate + Diphosphate <=> Xanthine + 5-Phospho-alpha-D-ribose 1-diphosphate (R02142, EC 2.4.2.8). Catalysed by hypoxanthine phosphoribosyltransferase: hpt.
  Xanthosine 5'-phosphate => Xanthosine. Xanthosine 5'-phosphate + H2O <=> Xanthosine + Orthophosphate (R02719, EC 3.1.3.5). Catalysed by 5'-nucleotidase: nagD.
  Xanthosine => Xanthine. Xanthosine + H2O <=> Xanthine + D-Ribose (R02143, EC 3.2.2.1). Catalysed by purine nucleosidase: ROP_70200.
  Xanthosine <=> Xanthine. Xanthosine + Orthophosphate <=> Xanthine + alpha-D-Ribose 1-phosphate (R02297, EC 2.4.2.1). Catalysed by purine-nucleoside phosphorylase: punA.
  ATP => AMP. ATP + H2O <=> AMP + Diphosphate (R00087, EC 3.6.1.9). Catalysed by nucleoside triphosphate diphosphatase: ROP_58250.
  GTP => GMP. GTP + H2O <=> GMP + Diphosphate (R00426, EC 3.6.1.9). Catalysed by nucleoside triphosphate diphosphatase: ROP_58250.
  UTP => UMP. UTP + H2O <=> UMP + Diphosphate (R00662, EC 3.6.1.9, 3.6.1.-). Catalysed by nucleoside triphosphate diphosphatase: ROP_58250; nucleoside triphosphate pyrophosphatase: ROP_63540.
  CTP => CMP. CTP + H2O <=> CMP + Diphosphate (R00515, EC 3.6.1.9, 3.6.1.-). Catalysed by nucleoside triphosphate diphosphatase: ROP_58250; nucleoside triphosphate pyrophosphatase: ROP_63540.
  Guanosine => Guanine. Guanosine + H2O <=> Guanine + D-Ribose (R01677, EC 3.2.2.1). Catalysed by purine nucleosidase: ROP_70200.
  XTP => Xanthosine 5'-phosphate. XTP + H2O <=> Xanthosine 5'-phosphate + Diphosphate (R02720, EC 3.6.1.66). Catalysed by XTP/dITP diphosphohydrolase: ROP_11400.
  dIDP <=> dITP. ATP + dIDP <=> ADP + dITP (R03530, EC 2.7.4.6). Catalysed by nucleoside-diphosphate kinase: ndk.
  dITP => 2'-Deoxyinosine 5'-phosphate. dITP + H2O <=> 2'-Deoxyinosine 5'-phosphate + Diphosphate (R03531, EC 3.6.1.66). Catalysed by XTP/dITP diphosphohydrolase: ROP_11400.
  2'-Deoxyinosine 5'-phosphate => Deoxyinosine. 2'-Deoxyinosine 5'-phosphate + H2O <=> Deoxyinosine + Orthophosphate (R12958, EC 3.1.3.5). Catalysed by 5'-nucleotidase: nagD.
  Deoxyinosine <=> Hypoxanthine. Deoxyinosine + Orthophosphate <=> Hypoxanthine + 2-Deoxy-D-ribose 1-phosphate (R02748, EC 2.4.2.1). Catalysed by purine-nucleoside phosphorylase: punA.
  IDP <=> ITP. ATP + IDP <=> ADP + ITP (R00722, EC 2.7.4.6). Catalysed by nucleoside-diphosphate kinase: ndk.
  dAMP <=> dADP. ATP + dAMP <=> ADP + dADP (R01547, EC 2.7.4.3). Catalysed by adenylate kinase: adk.
  dAMP => Deoxyadenosine. dAMP + H2O <=> Deoxyadenosine + Orthophosphate (R02088, EC 3.1.3.5). Catalysed by 5'-nucleotidase: nagD.
  Deoxyadenosine => Deoxyinosine. Deoxyadenosine + H2O <=> Deoxyinosine + Ammonia (R02556, EC 3.5.4.4). Catalysed by adenosine deaminase: add.
  Deoxyadenosine <=> Adenine. Deoxyadenosine + Orthophosphate <=> Adenine + 2-Deoxy-D-ribose 1-phosphate (R02557, EC 2.4.2.1). Catalysed by purine-nucleoside phosphorylase: punA.

Modules complete in this genome
  Adenine ribonucleotide biosynthesis, IMP => ADP,ATP (M00049)
  Guanine ribonucleotide biosynthesis, IMP => GDP,GTP (M00050)
  Pyrimidine ribonucleotide biosynthesis, UMP => UDP/UTP,CDP/CTP (M00052)
  Deoxyribonucleotide biosynthesis, ADP/GDP/CDP/UDP => dATP/dGTP/dCTP/dUTP (M00053)
  Pyrimidine deoxyribonucleotide biosynthesis, UDP => dTTP (M00938)
  Guanine ribonucleotide degradation, GMP => Urate (M00959)
  Adenine ribonucleotide degradation, AMP => Urate (M00958)
